One subsystem of EMBL GEMs Bacteroides vulgatus ATCC 8482, a genome-scale metabolic model of Bacteroides vulgatus ATCC 8482: 3 reactions and 3 genes.
The model file names no subsystems; reactions are grouped by the subsystem or pathway that their identifiers have in BiGG, VMH, KEGG or MetaCyc, so a group may be only a fragment of its pathway.

reaction | equation | compartment | EC | gene rule | PMID
DCMP deaminase | DCMP + H+ + H2O <=> DUMP + Ammonium | cytosol | 3.5.4.12 | BVU_RS13215 | -
ITP:cytidine 5'-phosphotransferase | Cytidine + ITP => CMP + H+ + IDP | cytosol | 2.7.1.48 | udk | -
Uridine kinase (ITP:Uridine) | ITP + Uridine => H+ + IDP + UMP | cytosol | 2.7.1.48 | udk or BVU_RS07200 | -

Genes: BVU_RS13215, udk, BVU_RS07200

Subsystem: Pyrimidine metabolism